C5-Branched dibasic acid metabolism in Escherichia coli UMNK88
Subsystem of Path2Models BMID000000142722, a genome-scale metabolic model of Escherichia coli UMNK88. It holds 5 reactions and 11 genes.
The model assigns no subsystems; reactions are grouped by the KEGG pathway of their KEGG reaction, so a group may be only a fragment of its pathway. Arrows are two-way because the pipeline did not curate directions.

1. R03898, EC 4.2.1.35
   H2O + citraconate(2-) <-> D-erythro-3-methylmalate(2-)  (intracellular)
   Genes: UMNK88_70 or UMNK88_71

2. (2R,3S)-3-methylmalate:NAD+ oxidoreductase, EC 1.1.1.85, 1.1.1.n5
   NADH(2-) + CO(2) + 2-oxobutanoate <-> D-erythro-3-methylmalate(2-) + NAD(+)  (intracellular)
   Genes: UMNK88_72

3. (R)-2-Methylmalate hydro-lyase, EC 4.2.1.35
   H2O + citraconate(2-) <-> D-citramalate(2-)  (intracellular)
   Genes: UMNK88_70 or UMNK88_71

4. pyruvate:pyruvate acetaldehydetransferase (decarboxylating), EC 2.2.1.6, 4.1.3.18
   H(+) + 2 pyruvate <-> CO(2) + 2-acetyllactate  (intracellular)
   Genes: UMNK88_4479 or UMNK88_4480 or UMNK88_4578 or UMNK88_4579 or UMNK88_76 or UMNK88_77

5. Itaconate:CoA ligase (ADP-forming), EC 6.2.1.5
   CoA + itaconate(2-) + ATP <-> itaconyl-CoA(5-) + ADP + phosphate  (intracellular)
   Genes: UMNK88_764 or UMNK88_765